Cardiolipin Biosynthesis CL(15:1(9Z)/15:1(11Z)/16:1(9Z)/18:0) (PW012154)

Organism: Saccharomyces cerevisiae S288C
Source: YMDB

Reactions of these enzymes among the pathway's metabolites:
1. PA(15:1(9Z)/15:1(11Z)) + Hydrogen Ion + Cytidine triphosphate => Pyrophosphate + CDP-DG(15:1(9Z)/15:1(11Z)); enzyme: Phosphatidate cytidylyltransferase (CDS1), Phosphatidate cytidylyltransferase, mitochondrial (TAM41)
2. CDP-DG(15:1(9Z)/15:1(11Z)) + Glycerol 3-phosphate => PGP(15:1(9Z)/15:1(11Z)) + Hydrogen Ion + Cytidine monophosphate; enzyme: CDP-diacylglycerol--glycerol-3-phosphate 3-phosphatidyltransferase (PGS1)
3. PGP(15:1(9Z)/15:1(11Z)) + Water => Phosphate + PG(15:1(9Z)/15:1(11Z)); enzyme: Phosphatidylglycerophosphatase GEP4, mitochondrial (GEP4)
4. PG(15:1(9Z)/15:1(11Z)) + CDP-DG(16:1(9Z)/18:0) => Cytidine monophosphate + Hydrogen Ion + CL(15:1(9Z)/15:1(11Z)/16:1(9Z)/18:0); enzyme: Cardiolipin synthase (CRD1)
5. CL(15:1(9Z)/15:1(11Z)/16:1(9Z)/18:0) => 1-MLCL(0:0/16:0/16:0/16:0); enzyme: Cld1p (N1P9W4)
6. 2-MLCL(16:0/16:0/16:0/0:0) => CL(15:1(9Z)/15:1(11Z)/16:1(9Z)/18:0); enzyme: Taz1p (N1NWI7)

Proteins:
Probable 1-acyl-sn-glycerol-3-phosphate acyltransferase (SLC1, YDL052C, P33333); Glycerol-3-phosphate O-acyltransferase 1 (GPT1, YBL011W, P32784); Glycerol-3-phosphate O-acyltransferase 2 (GPT2, YKR067W, P36148); Lysophospholipid acyltransferase (ALE1, YOR175C, Q08548); CDP-diacylglycerol--glycerol-3-phosphate 3-phosphatidyltransferase (PGS1, YCL004W, P25578); Phosphatidate cytidylyltransferase (CDS1, YBR029C, P38221); Cardiolipin synthase (CRD1, YDL142C, Q07560); Lipase 5 (TGL5, YOR081C, Q12043); Lipase 4 (TGL4, YKR089C, P36165); Phosphatidylglycerophosphatase GEP4, mitochondrial (GEP4, YHR100C, P38812); Taz1p (N1NWI7); Cld1p (N1P9W4); Mitochondrial distribution and morphology protein 35 (MDM35, YKL053C-A, O60200); Mitochondrial distribution and morphology protein 10 (MDM10, YAL010C, P18409); Maintenance of mitochondrial morphology protein 1 (MMM1, YLL006W, P41800); Mitochondrial distribution and morphology protein 34 (MDM34, YGL219C, P53083); Phosphatidate cytidylyltransferase, mitochondrial (TAM41, YGR046W, P53230); Protein UPS1, mitochondrial (UPS1, YLR193C, Q05776); Lysophosphatidic acid:oleoyl-CoA acyltransferase 1 (LOA1, YPR139C, Q06508); Mitochondrial distribution and morphology protein 12 (MDM12, YOL009C, Q92328)

Metabolites:
Coenzyme A; Glycerol 3-phosphate; Pyrophosphate; LPA(16:0/0:0); Cytidine triphosphate; Palmityl-CoA; Dihydroxyacetone phosphate; Cytidine monophosphate; NADPH; NADP; hexadec-2-enoyl-CoA; palmitoyl-CoA; hydron; water; phosphate; PA(16:0/16:1(9Z)); CL(15:1(9Z)/15:1(11Z)/16:1(9Z)/18:0); 1-MLCL(0:0/16:0/16:0/16:0); 2-MLCL(16:0/16:0/16:0/0:0); CDP-DG(15:1(9Z)/15:1(11Z)); CDP-DG(16:1(9Z)/18:0); PA(15:1(9Z)/15:1(11Z)); PGP(15:1(9Z)/15:1(11Z)); PG(15:1(9Z)/15:1(11Z)); Glycerone phosphate